hydrogen production III in an organism or community that the file does not name
Subsystem of 376_genome (pavan-kumar-s/community_modelling), a genome-scale metabolic model of an organism or community that the file does not name. It holds 5 reactions and 3 genes.

1. hydrogen:ferredoxin oxidoreductase (rxn05759_c0), EC 1.12.7.2
   2 H+ + 2 Reducedferredoxin -> 2 Oxidizedferredoxin + H2  (cytosol)
   Genes: NODE_2_281514_283268 and NODE_7_197136_198263 and NODE_7_198359_199333

2. ferredoxin hydrogenase (chemiosmosis) (rxn90057_c0), EC 1.12.7.2
   4 H+ [cytosol] + 2 Reducedferredoxin [cytosol] <-> 2 H+ [extracellular space] + 2 Oxidizedferredoxin [cytosol] + H2 [cytosol]
   Genes: NODE_2_281514_283268 and NODE_7_197136_198263 and NODE_7_198359_199333

3. hydrogenase (ubiquinone-8: 2 protons) (periplasm) (rxn08734_c0), EC 1.12.7.2
   2 H+ [cytosol] + H2 [cytosol] + Ubiquinone-8 [cytosol] -> 2 H+ [extracellular space] + Ubiquinol-8 [cytosol]
   Genes: NODE_2_281514_283268 and NODE_7_197136_198263 and NODE_7_198359_199333

4. Hydrogenase (menaquinone8: 2 protons) (periplasm) (rxn08735_c0), EC 1.12.7.2
   2 H+ [cytosol] + H2 [cytosol] + Menaquinone 8 [cytosol] -> 2 H+ [extracellular space] + Menaquinol 8 [cytosol]
   Genes: NODE_2_281514_283268 and NODE_7_197136_198263 and NODE_7_198359_199333

5. Hydrogenase (Demethylmenaquinone-8: 2 protons) (periplasm) (rxn08736_c0), EC 1.12.7.2
   2 H+ [cytosol] + H2 [cytosol] + 2-Demethylmenaquinone 8 [cytosol] -> 2 H+ [extracellular space] + 2-Demethylmenaquinol 8 [cytosol]
   Genes: NODE_2_281514_283268 and NODE_7_197136_198263 and NODE_7_198359_199333